One subsystem of AGORA 1.03 Bacteroides stercoris ATCC 43183, a genome-scale metabolic model of Bacteroides stercoris ATCC 43183: 23 reactions and 17 genes.

- 8 Water + starch, structure 1 (1,6-{7[1,4-Glc], 4[1,4-Glc]}) → 8 D-glucose + starch, structure 2 (1,6-{2[1,4-Glc], [1,4-Glc]}) in the extracellular space. Alpha-Amylase, Extracellular (Strch1 -> Strch2), no gene assigned.
- Water + starch, structure 2 (1,6-{2[1,4-Glc], [1,4-Glc]}) → D-glucose + Maltose in the extracellular space. Oligo-1, 6-Glucosidase (Strch2 ->Strch3), Extracellular, no gene assigned.
- glycogen, structure 2 (glycogenin-1,6-{7[1,4-Glc], 4[1,4-Glc]}) + 8 Water → 8 D-glucose + glycogen, structure 4 (glycogenin-1,6-{2[1,4-Glc], [1,4-Glc]}) in the extracellular space. Alpha-Amylase, Extracellular (Glygn2 -> Glygn4), no gene assigned.
- glycogen, structure 4 (glycogenin-1,6-{2[1,4-Glc], [1,4-Glc]}) + Water → D-glucose + glycogen, structure 5 (glycogenin-2[1,4-Glc]) in the extracellular space. Oligo-1, 6-Glucosidase (Glygn4 -> Glygn5), Extracellular, no gene assigned.
- glycogen, structure 5 (glycogenin-2[1,4-Glc]) + Water → Tyr-194 of apo-glycogenin protein (primer for glycogen synthesis) + Maltose in the extracellular space. Glucoamylase, Extracellular (Glygn5 -> Malt), no gene assigned.
- Amylopectin, 900 repeat units + 299 Water → 300 maltotriose in the extracellular space. Amylopectin hydrolysis, no gene assigned.
- amylose (n=300 repeat units, alpha-1,4-glc) + 199 Water → 100 D-glucose + 100 Maltose in the extracellular space. amylose hydrolysis by alpha-1,4-amylase, no gene assigned.
- cellobiose + Water → 2 D-glucose in the cytosol. 1,4-beta-D-Glucan glucohydrolase (EC 3.2.1.21, 3.2.1.74), encoded by 449673.7.peg.2380 or 449673.7.peg.3060 or 449673.7.peg.3202.
- Water + alpha-Methyl-D-glucoside ⇌ D-glucose + methanol in the cytosol. beta-glucosidase (methyl-alpha-D-glucoside), encoded by 449673.7.peg.2380 or 449673.7.peg.3060 or 449673.7.peg.3202.
- Water + beta-Methylglucoside ⇌ D-glucose + methanol in the cytosol. beta-glucosidase, encoded by 449673.7.peg.2380 or 449673.7.peg.3060 or 449673.7.peg.3202.
- Maltose + hydrogenphosphate ⇌ beta D-Glucose 1-phosphate + D-glucose in the cytosol. Maltose phosphorylase, encoded by 449673.7.peg.1429 or 449673.7.peg.2343.
- hydrogenphosphate + Trehalose ⇌ beta D-Glucose 1-phosphate + D-glucose in the cytosol. alpha,alpha-Trehalose:orthophosphate beta-D-glucosyltransferase, encoded by 449673.7.peg.1429 or 449673.7.peg.2343.
- cellobiose + Water ⇌ 2 beta D-glucose in the cytosol. 1,4-beta-D-Glucan glucohydrolase, reversible, encoded by (449673.7.peg.2273 and 449673.7.peg.2274) or 449673.7.peg.2380 or 449673.7.peg.3060 or 449673.7.peg.3202.
- Water + Sucrose 6-phosphate → D-Fructose + D-Glucose 6-phosphate in the cytosol. beta-fructofuranosidase (EC 3.2.1.26), encoded by 449673.7.peg.3051.
- Glycogen + proton + hydrogenphosphate ⇌ D-Glucose 1-phosphate + glycogen(n-1) in the cytosol. Glycogen phosphorylase, encoded by 449673.7.peg.1349 or 449673.7.peg.2531.
- Water + maltotriose → D-glucose + Maltose in the cytosol. Maltodextrin Glucosidase (Maltotriose) (EC 3.2.1.20), no gene assigned.
- Maltose + maltotriose → D-glucose + Maltotetraose in the cytosol. Amylomaltase (maltotriose) (EC 2.4.1.25), encoded by 449673.7.peg.2852.
- Maltose + Maltotetraose → D-glucose + maltopentaose in the cytosol. Amylomaltase (maltotetraose) (EC 2.4.1.25), encoded by 449673.7.peg.2852.
- Maltose + maltopentaose → D-glucose + Maltohexaose in the cytosol. Amylomaltase (maltopentaose) (EC 2.4.1.25), encoded by 449673.7.peg.2852.
- Maltose + Maltohexaose → D-glucose + maltoheptaose in the cytosol. Amylomaltase (maltohexaose) (EC 2.4.1.25), encoded by 449673.7.peg.2852.
- Water + Maltose → 2 D-glucose in the cytosol. Alpha-Glucosidase (EC 3.2.1.20), encoded by 449673.7.peg.1674 or 449673.7.peg.3125.
- Acetyl-CoA + Maltose ⇌ Acetyl-maltose + Coenzyme A in the cytosol. maltose O-acetyltransferase (EC 2.3.1.79), encoded by 449673.7.peg.2627 or 449673.7.peg.3383 or 449673.7.peg.480.
- Water + Trehalose → 2 D-glucose in the cytosol. Alpha, Alpha-Trehalase (EC 3.2.1.28), encoded by 449673.7.peg.3238.

Subsystem: Starch and sucrose metabolism